Path2Models BMID000000140772: Benzoate degradation
Organism: Salmonella newport (strain SL254)
9 reactions and 11 genes.
The model assigns no subsystems; reactions are grouped by the KEGG pathway of their KEGG reaction, so a group may be only a fragment of its pathway. Arrows are two-way because the pipeline did not curate directions.

1. (S)-3-Hydroxybutanoyl-CoA hydro-lyase, EC 4.2.1.-, 4.2.1.116, 4.2.1.17, 4.2.1.55
   H2O + crotonoyl-CoA(4-) <-> (S)-3-hydroxybutanoyl-CoA(4-)  (intracellular)
   Genes: SNSL254_A2577 or SNSL254_A4262

2. (S)-3-Hydroxybutanoyl-CoA:NADP+ oxidoreductase, EC 1.1.1.157, 1.1.1.35
   H(+) + acetoacetyl-CoA(4-) + NADPH <-> (S)-3-hydroxybutanoyl-CoA(4-) + NADP(+)  (intracellular)
   Genes: SNSL254_A2577 or SNSL254_A4262

3. 3-oxoadipate:NADP+ oxidoreductase, EC 1.3.1.32
   H(+) + maleylacetate + NADPH <-> NADP(+) + 3-oxoadipate  (intracellular)
   Genes: MetaCyc_GH9O_4562_MONOMER

4. Acetyl-CoA:acetyl-CoA C-acetyltransferase, EC 2.3.1.16, 2.3.1.9
   CoA + acetoacetyl-CoA(4-) <-> 2 acetyl-CoA(4-)  (intracellular)
   Genes: SNSL254_A3251

5. Succinyl-CoA:acetyl-CoA C-acyltransferase, EC 2.3.1.-, 2.3.1.16, 2.3.1.174
   CoA + 3-oxoadipyl-CoA(5-) <-> acetyl-CoA(4-) + succinyl-CoA(5-)  (intracellular)
   Genes: SNSL254_A2578 or SNSL254_A4261

6. acetaldehyde:NAD+ oxidoreductase (CoA-acetylating), EC 1.2.1.10
   H(+) + NADH(2-) + acetyl-CoA(4-) <-> CoA + acetaldehyde + NAD(+)  (intracellular)
   Genes: SNSL254_A1876 or SNSL254_A2656 or MetaCyc_GH9O_1491_MONOMER

7. 2-Hydroxymuconate semialdehyde:NAD+ 6-oxidoreductase, EC 1.2.1.-, 1.2.1.32, 1.2.1.85
   2-Hydroxymuconate semialdehyde + H2O + NAD(+) <-> H(+) + NADH(2-) + (3E)-2-oxohex-3-enedioate  (intracellular)
   Genes: MetaCyc_GH9O_2448_MONOMER

8. 4-Oxalocrotonate carboxy-lyase, EC 4.1.1.77
   H(+) + (3E)-2-oxohex-3-enedioate <-> CO(2) + 2-Hydroxy-2,4-pentadienoate  (intracellular)
   Genes: MetaCyc_GH9O_2444_MONOMER

9. benzoate:CoA ligase (AMP-forming), EC 6.2.1.25
   diphosphate(3-) + AMP + benzoyl-CoA <-> CoA + benzoate + ATP  (intracellular)

Genes: SNSL254_A2577, SNSL254_A4262, SNSL254_A3251, SNSL254_A2578, SNSL254_A4261, SNSL254_A1876, SNSL254_A2656, MetaCyc_GH9O_1491_MONOMER, MetaCyc_GH9O_2444_MONOMER, MetaCyc_GH9O_2448_MONOMER, MetaCyc_GH9O_4562_MONOMER